model_updatedBiggDatabase (BioSystemsUM/bit-analysis): Reactions with no subsystem (part 1 of 5)
Organism: an organism or community that the file does not name
767 reactions and 328 genes.

1. atp c+didp c⇌adp c+ditp c, EC 2.7.4.6
   didp c DIDP; 2'-deoxyinosine-5'-diphosphate(3-) + atp c ATP C10H12N5O13P3 ⇌ ditp c DITP(4-) + adp c ADP C10H12N5O10P2  (cytosol)
   Genes: WP_004083578

2. ditp c+h2o c→dimp c+h c+ppi c, EC 3.6.1.66
   ditp c DITP(4-) + h2o c H2O H2O → h c H+ + dimp c DIMP C10H12N4O7P + ppi c Diphosphate  (cytosol)
   Genes: WP_011097520

3. 2ommbl c+amet c⇌ahcys c+h c+q8 c
   2ommbl c 2-Octaprenyl-3-methyl-6-methoxy- 1,4-benzoquinol + amet c S-Adenosyl-L-methionine ⇌ ahcys c S-Adenosyl-L-homocysteine + h c H+ + q8 c Ubiquinone-8  (cytosol)
   Genes: WP_004088501

4. amet c+csn c⇌ahcys c+h c+5mcsn c, EC 2.1.1.37
   csn c Cytosine + amet c S-Adenosyl-L-methionine ⇌ ahcys c S-Adenosyl-L-homocysteine + h c H+ + 5mcsn c 5-Methylcytosine  (cytosol)
   Genes: WP_011097701

5. h c+h2o c+5mcsn c→nh4 c+thym c, EC 3.5.4.1
   h c H+ + 5mcsn c 5-Methylcytosine + h2o c H2O H2O → thym c Thymine C5H6N2O2 + nh4 c Ammonium  (cytosol)

6. atp c+cdg c+nh4 c→adp c+h c+h2o c+pi c+preq0 c, EC 6.3.4.20
   cdg c 7-deaza-7-carboxyguanine + atp c ATP C10H12N5O13P3 + nh4 c Ammonium → pi c Phosphate + adp c ADP C10H12N5O10P2 + h c H+ + h2o c H2O H2O + preq0 c 7-cyano-7-carbaguanine  (cytosol)
   Genes: WP_004089734

7. 2.0h c+cholphya c→mg2 c+phptna c
   2 h c H+ + cholphya c Chlorophyll a → mg2 c Magnesium + phptna c Pheophytin a  (cytosol)

8. gthox c+h c+nadph c→2.0gthrd c+nadp c, EC 1.8.1.7
   h c H+ + nadph c Nicotinamide adenine dinucleotide phosphate - reduced + gthox c Oxidized glutathione → nadp c Nicotinamide adenine dinucleotide phosphate + 2 gthrd c Reduced glutathione  (cytosol)
   Genes: WP_004087874

9. 2.0gthrd c+h2o2 c→gthox c+2.0h2o c, EC 1.11.1.9
   h2o2 c Hydrogen peroxide + 2 gthrd c Reduced glutathione → gthox c Oxidized glutathione + 2 h2o c H2O H2O  (cytosol)
   Genes: WP_004572911 or WP_172632657

10. gthrd c+h2o c→cgly c+glu L c, EC 3.4.19.13
   h2o c H2O H2O + gthrd c Reduced glutathione → cgly c Cys Gly C5H10N2O3S + glu L c L-Glutamate  (cytosol)
   Genes: WP_004087907

11. cgly c+h2o c→cys L c+gly c, EC 3.4.13.18, 3.4.11.2, 3.4.11.1, 3.4.11.23
   cgly c Cys Gly C5H10N2O3S + h2o c H2O H2O → gly c Glycine + cys L c L-Cysteine  (cytosol)
   Genes: WP_004087599

12. cys L c+dtbt c⇌ala L c+btn c+2.0h c
   dtbt c Dethiobiotin + cys L c L-Cysteine ⇌ 2 h c H+ + btn c Biotin + ala L c L-Alanine  (cytosol)
   Genes: WP_004087148

13. ala L c+pimACP c→8aonn c+ACP c+co2 c, EC 2.3.1.47
   pimACP c Pimeloyl-[acyl-carrier protein] + ala L c L-Alanine → 8aonn c 8-Amino-7-oxononanoate + co2 c CO2 CO2 + ACP c Acyl carrier protein  (cytosol)
   Genes: WP_004090644

14. 8aonn c+amet c⇌amob c+dann c, EC 2.6.1.62
   8aonn c 8-Amino-7-oxononanoate + amet c S-Adenosyl-L-methionine ⇌ dann c 7,8-Diaminononanoate + amob c S-Adenosyl-4-methylthio-2-oxobutanoate  (cytosol)
   Genes: WP_012382421 or WP_004089174

15. atp c+co2 c+dann c→adp c+dtbt c+3.0h c+pi c, EC 6.3.3.3
   dann c 7,8-Diaminononanoate + co2 c CO2 CO2 + atp c ATP C10H12N5O13P3 → pi c Phosphate + adp c ADP C10H12N5O10P2 + 3 h c H+ + dtbt c Dethiobiotin  (cytosol)
   Genes: WP_004088506

16. dtbt c+2.0s c⇌btn c+h2s c, EC 2.8.1.6
   dtbt c Dethiobiotin + 2 s c Sulfur ⇌ btn c Biotin + h2s c Hydrogen sulfide  (cytosol)
   Genes: WP_004087148

17. h2s c+achms c→ac c+h c+hcys L c, EC 2.5.1.49
   achms c O Acetyl L homoserine C6H11NO4 + h2s c Hydrogen sulfide → ac c Acetate + h c H+ + hcys L c L-Homocysteine  (cytosol)
   Genes: WP_004088196

18. ac c+atp c+coa c→accoa c+amp c+ppi c, EC 6.2.1.1
   ac c Acetate + atp c ATP C10H12N5O13P3 + coa c Coenzyme A → amp c AMP C10H12N5O7P + accoa c Acetyl-CoA + ppi c Diphosphate  (cytosol)
   Genes: WP_011097553 or WP_004088285

19. coa c+aad c⇌accoa c+amp c
   aad c Acetyl-adenylate + coa c Coenzyme A ⇌ amp c AMP C10H12N5O7P + accoa c Acetyl-CoA  (cytosol)
   Genes: WP_011097553 or WP_004088285

20. accoa c+pi c⇌actp c+coa c, EC 2.3.1.8
   pi c Phosphate + accoa c Acetyl-CoA ⇌ actp c Acetyl phosphate + coa c Coenzyme A  (cytosol)
   Genes: WP_004087913

21. coa c+S gtrdhdlp c⇌dhlam c+glutcoa c, EC 2.3.1.61
   S gtrdhdlp c S-Glutaryldihydrolipoamide + coa c Coenzyme A ⇌ dhlam_c_Dihydrolipoamide C8H17NOS2 + glutcoa c Glutaryl-CoA mitochondria  (cytosol)
   Genes: WP_004087876

22. coa c+adhlam c⇌accoa c+dhlam c, EC 2.3.1.12, 2.3.1.168
   adhlam c S-Acetyldihydrolipoamide + coa c Coenzyme A ⇌ accoa c Acetyl-CoA + dhlam_c_Dihydrolipoamide C8H17NOS2  (cytosol)
   Genes: WP_004088199

23. accoa c+gam1p c→acgam1p c+coa c+h c, EC 2.3.1.4, 2.3.1.157
   accoa c Acetyl-CoA + gam1p c D-Glucosamine 1-phosphate → h c H+ + acgam1p c N-Acetyl-D-glucosamine 1-phosphate + coa c Coenzyme A  (cytosol)
   Genes: WP_172632651

24. acgam1p c+h c+utp c→ppi c+uacgam c, EC 2.7.7.23
   utp c UTP C9H11N2O15P3 + h c H+ + acgam1p c N-Acetyl-D-glucosamine 1-phosphate → uacgam c UDP-N-acetyl-D-glucosamine + ppi c Diphosphate  (cytosol)
   Genes: WP_172632651

25. h2o c+ppi c→h c+2.0pi c, EC 3.6.1.1
   ppi c Diphosphate + h2o c H2O H2O → 2 pi c Phosphate + h c H+  (cytosol)
   Genes: WP_004088597

26. 2.0h c+malACP c+nadph c+palmACP c→3hoctaACP c+ACP c+co2 c+nadp c
   2 h c H+ + nadph c Nicotinamide adenine dinucleotide phosphate - reduced + malACP c Malonyl-[acyl-carrier protein] + palmACP c Palmitoyl-ACP (n-C16:0ACP) → 3hoctaACP c (R)-3-Hydroxyoctadecanoyl-[acyl-carrier protein] + co2 c CO2 CO2 + ACP c Acyl carrier protein + nadp c Nicotinamide adenine dinucleotide phosphate  (cytosol)

27. 3ooctdACP c+h c+nadph c⇌3hoctaACP c+nadp c, EC 1.1.1.100
   h c H+ + nadph c Nicotinamide adenine dinucleotide phosphate - reduced + 3ooctdACP c 3-Oxooctadecanoyl-[acyl-carrier protein] ⇌ 3hoctaACP c (R)-3-Hydroxyoctadecanoyl-[acyl-carrier protein] + nadp c Nicotinamide adenine dinucleotide phosphate  (cytosol)
   Genes: WP_012382419 or WP_004083473 or WP_004089628 or WP_004089106 or WP_004085289

28. 3hoctaACP c→h2o c+toctd2eACP c, EC 4.2.1.61
   3hoctaACP c (R)-3-Hydroxyoctadecanoyl-[acyl-carrier protein] → toctd2eACP c Trans-octadec-2-enoyl-[acyl-carrier protein] + h2o c H2O H2O  (cytosol)
   Genes: WP_004089335

29. h c+nadph c+toctd2eACP c→nadp c+ocdcaACP c, EC 1.3.1.10
   h c H+ + nadph c Nicotinamide adenine dinucleotide phosphate - reduced + toctd2eACP c Trans-octadec-2-enoyl-[acyl-carrier protein] → nadp c Nicotinamide adenine dinucleotide phosphate + ocdcaACP c Octadecanoyl-ACP (n-C18:0ACP)  (cytosol)
   Genes: WP_004089628 or WP_004089106

30. glyc3p c+nadp c⇌dhap c+h c+nadph c, EC 1.1.1.94
   nadp c Nicotinamide adenine dinucleotide phosphate + glyc3p c Glycerol 3-phosphate ⇌ h c H+ + nadph c Nicotinamide adenine dinucleotide phosphate - reduced + dhap c Dihydroxyacetone phosphate  (cytosol)
   Genes: WP_004572788

31. dhap c+h c+nadh c→glyc3p c+nad c, EC 1.1.1.94, 1.1.1.8
   h c H+ + nadh c Nicotinamide adenine dinucleotide - reduced + dhap c Dihydroxyacetone phosphate → glyc3p c Glycerol 3-phosphate + nad c Nicotinamide adenine dinucleotide  (cytosol)
   Genes: WP_004572788

32. accoa c+glyc3p c→coa c+aglp2 c
   accoa c Acetyl-CoA + glyc3p c Glycerol 3-phosphate → aglp2 c 2-acyl-sn-glycerol 3-phosphate + coa c Coenzyme A  (cytosol)
   Genes: WP_012382423

33. atp c+7.0coa c+6.0fad c+6.0nad c+tetdecacid c→7.0accoa c+amp c+6.0fadh2 c+6.0nadh c+ppi c
   6 fad c Flavin adenine dinucleotide oxidized + 6 nad c Nicotinamide adenine dinucleotide + tetdecacid c Tetradecanoic acid + atp c ATP C10H12N5O13P3 + 7 coa c Coenzyme A → amp c AMP C10H12N5O7P + 7 accoa c Acetyl-CoA + 6 nadh c Nicotinamide adenine dinucleotide - reduced + ppi c Diphosphate + 6 fadh2 c Flavin adenine dinucleotide reduced  (cytosol)

34. accoa c+glx c+h2o c→coa c+h c+mal L c, EC 2.3.3.9
   accoa c Acetyl-CoA + glx c Glyoxylate + h2o c H2O H2O → h c H+ + mal L c L-Malate + coa c Coenzyme A  (cytosol)

35. coa c+nad c+2oxoadp c→co2 c+nadh c+glutcoa c
   nad c Nicotinamide adenine dinucleotide + 2oxoadp c 2 Oxoadipate C6H6O5 + coa c Coenzyme A → nadh c Nicotinamide adenine dinucleotide - reduced + co2 c CO2 CO2 + glutcoa c Glutaryl-CoA mitochondria  (cytosol)
   Genes: WP_011097772

36. 2.0h c+mlthf c+nadh c→5mthf c+nad c, EC 1.5.1.20
   2 h c H+ + nadh c Nicotinamide adenine dinucleotide - reduced + mlthf c 5,10-Methylenetetrahydrofolate → nad c Nicotinamide adenine dinucleotide + 5mthf c 5-Methyltetrahydrofolate  (cytosol)
   Genes: WP_004090038

37. 5mthf c+aeioh c⇌5fthf c+h2o c+mot c
   aeioh c 3-(2-Aminoethyl)-1H-indol-5-ol + 5mthf c 5-Methyltetrahydrofolate ⇌ mot c 5-MeOT + 5fthf c 5-Formyltetrahydrofolate + h2o c H2O H2O  (cytosol)
   Genes: WP_004087911

38. 5fthf c+2.0h c⇌h2o c+methf c
   2 h c H+ + 5fthf c 5-Formyltetrahydrofolate ⇌ h2o c H2O H2O + methf c 5,10-Methenyltetrahydrofolate  (cytosol)

39. h2o c+methf c⇌10fthf c+h c, EC 3.5.4.9, 1.5.1.15
   h2o c H2O H2O + methf c 5,10-Methenyltetrahydrofolate ⇌ h c H+ + 10fthf c 10-Formyltetrahydrofolate  (cytosol)
   Genes: WP_004088423

40. 10fthf c+gar c⇌fgam c+h c+thf c, EC 2.1.2.2
   gar c N1-(5-Phospho-D-ribosyl)glycinamide + 10fthf c 10-Formyltetrahydrofolate ⇌ h c H+ + thf c 5,6,7,8-Tetrahydrofolate + fgam c N2-Formyl-N1-(5-phospho-D-ribosyl)glycinamide  (cytosol)
   Genes: WP_004088715 or WP_004087416

41. fgam c+3.0h c+thf c→gar c+h2o c+methf c
   3 h c H+ + thf c 5,6,7,8-Tetrahydrofolate + fgam c N2-Formyl-N1-(5-phospho-D-ribosyl)glycinamide → gar c N1-(5-Phospho-D-ribosyl)glycinamide + h2o c H2O H2O + methf c 5,10-Methenyltetrahydrofolate  (cytosol)
   Genes: WP_004088715 or WP_004087416

42. atp c+gly c+pram c⇌adp c+gar c+h c+pi c, EC 6.3.4.13
   gly c Glycine + pram c 5-Phospho-beta-D-ribosylamine + atp c ATP C10H12N5O13P3 ⇌ pi c Phosphate + adp c ADP C10H12N5O10P2 + h c H+ + gar c N1-(5-Phospho-D-ribosyl)glycinamide  (cytosol)
   Genes: WP_004089504

43. atp c+for c+gar c→adp c+fgam c+h c+pi c
   for c Formate + gar c N1-(5-Phospho-D-ribosyl)glycinamide + atp c ATP C10H12N5O13P3 → pi c Phosphate + adp c ADP C10H12N5O10P2 + h c H+ + fgam c N2-Formyl-N1-(5-phospho-D-ribosyl)glycinamide  (cytosol)
   Genes: WP_004087416

44. atp c+fgam c+gln L c+h2o c→adp c+fpram c+glu L c+h c+pi c, EC 6.3.5.3
   atp c ATP C10H12N5O13P3 + fgam c N2-Formyl-N1-(5-phospho-D-ribosyl)glycinamide + h2o c H2O H2O + gln L c L-Glutamine → pi c Phosphate + adp c ADP C10H12N5O10P2 + fpram c 2-(Formamido)-N1-(5-phospho-D-ribosyl)acetamidine + h c H+ + glu L c L-Glutamate  (cytosol)
   Genes: WP_011097732

45. atp c+fpram c→adp c+air c+2.0h c+pi c, EC 6.3.3.1
   fpram c 2-(Formamido)-N1-(5-phospho-D-ribosyl)acetamidine + atp c ATP C10H12N5O13P3 → pi c Phosphate + adp c ADP C10H12N5O10P2 + 2 h c H+ + air c 5-amino-1-(5-phospho-D-ribosyl)imidazole  (cytosol)
   Genes: WP_011098163

46. air c+atp c+co2 c+h2o c→5aizc c+adp c+2.0h c+pi c
   co2 c CO2 CO2 + air c 5-amino-1-(5-phospho-D-ribosyl)imidazole + atp c ATP C10H12N5O13P3 + h2o c H2O H2O → pi c Phosphate + adp c ADP C10H12N5O10P2 + 2 h c H+ + 5aizc c 5-amino-1-(5-phospho-D-ribosyl)imidazole-4-carboxylate  (cytosol)

47. 5aizc c⇌5caiz c, EC 5.4.99.18
   5aizc c 5-amino-1-(5-phospho-D-ribosyl)imidazole-4-carboxylate ⇌ 5caiz c 5-phosphoribosyl-5-carboxyaminoimidazole  (cytosol)

48. 5aizc c+asp L c+atp c→25aics c+adp c+h c+pi c, EC 6.3.2.6
   5aizc c 5-amino-1-(5-phospho-D-ribosyl)imidazole-4-carboxylate + asp L c L-Aspartate + atp c ATP C10H12N5O13P3 → pi c Phosphate + adp c ADP C10H12N5O10P2 + h c H+ + 25aics c (S)-2-[5-Amino-1-(5-phospho-D-ribosyl)imidazole-4-carboxamido]succinate  (cytosol)

49. 25aics c⇌aicar c+fum c, EC 4.3.2.2
   25aics c (S)-2-[5-Amino-1-(5-phospho-D-ribosyl)imidazole-4-carboxamido]succinate ⇌ aicar c 5-Amino-1-(5-Phospho-D-ribosyl)imidazole-4-carboxamide + fum c Fumarate  (cytosol)
   Genes: WP_004088043

50. 10fthf c+aicar c⇌fprica c+thf c, EC 2.1.2.3
   aicar c 5-Amino-1-(5-Phospho-D-ribosyl)imidazole-4-carboxamide + 10fthf c 10-Formyltetrahydrofolate ⇌ thf c 5,6,7,8-Tetrahydrofolate + fprica c 5-Formamido-1-(5-phospho-D-ribosyl)imidazole-4-carboxamide  (cytosol)
   Genes: WP_004089506

51. h2o c+imp c⇌fprica c, EC 3.5.4.10, 2.1.2.3
   imp c IMP C10H11N4O8P + h2o c H2O H2O ⇌ fprica c 5-Formamido-1-(5-phospho-D-ribosyl)imidazole-4-carboxamide  (cytosol)
   Genes: WP_004089506

52. ser L c+thf c⇌gly c+h2o c+mlthf c, EC 2.1.2.1
   thf c 5,6,7,8-Tetrahydrofolate + ser L c L-Serine ⇌ gly c Glycine + mlthf c 5,10-Methylenetetrahydrofolate + h2o c H2O H2O  (cytosol)
   Genes: WP_004087904 or WP_012382734

53. gly c⇌igly c
   gly c Glycine ⇌ igly c Iminoglycine  (cytosol)
   Genes: WP_004088180

54. gly c+h2o c+o2 c→glx c+h2o2 c+nh4 c, EC 1.4.3.3, 1.4.3.19
   gly c Glycine + h2o c H2O H2O + o2 c O2 O2 → h2o2 c Hydrogen peroxide + glx c Glyoxylate + nh4 c Ammonium  (cytosol)
   Genes: WP_004088180

55. glx c+h c+nadh c→glyclt c+nad c, EC 1.1.1.79, 1.1.1.29, 1.1.1.26
   h c H+ + nadh c Nicotinamide adenine dinucleotide - reduced + glx c Glyoxylate → nad c Nicotinamide adenine dinucleotide + glyclt c Glycolate C2H3O3  (cytosol)

56. glyclt c+o2 c→glx c+h2o2 c, EC 1.1.3.15
   glyclt c Glycolate C2H3O3 + o2 c O2 O2 → h2o2 c Hydrogen peroxide + glx c Glyoxylate  (cytosol)
   Genes: WP_004089932 or WP_004088327

57. glx c+h2o c+o2 c⇌h c+h2o2 c+oxa c, EC 1.2.3.5
   glx c Glyoxylate + h2o c H2O H2O + o2 c O2 O2 ⇌ oxa c Oxalate + h2o2 c Hydrogen peroxide + h c H+  (cytosol)

58. 2.0h2o c+nh4 c+0.5o2 c+pydx c⇌2.0h2o2 c+pydam c, EC 1.4.3.5
   pydx c Pyridoxal + 2 h2o c H2O H2O + nh4 c Ammonium + 0.5 o2 c O2 O2 ⇌ 2 h2o2 c Hydrogen peroxide + pydam c Pyridoxamine  (cytosol)
   Genes: WP_004090626

59. 2.0h2o2 c→2.0h2o c+o2 c, EC 1.11.1.6, 1.11.1.21
   2 h2o2 c Hydrogen peroxide → 2 h2o c H2O H2O + o2 c O2 O2  (cytosol)
   Genes: WP_012382660

60. 2.0h2o2 c→2.0h2o c+2.0o2 c
   2 h2o2 c Hydrogen peroxide → 2 h2o c H2O H2O + 2 o2 c O2 O2  (cytosol)

61. o2 c+pydxn c⇌h2o2 c+pydx c, EC 1.4.3.5, 1.1.3.12
   pydxn c Pyridoxine + o2 c O2 O2 ⇌ h2o2 c Hydrogen peroxide + pydx c Pyridoxal  (cytosol)
   Genes: WP_004090626

62. o2 c+pdx5p c⇌h2o2 c+pydx5p c, EC 1.4.3.5
   pdx5p c Pyridoxine 5'-phosphate + o2 c O2 O2 ⇌ h2o2 c Hydrogen peroxide + pydx5p c Pyridoxal 5'-phosphate  (cytosol)
   Genes: WP_004090626

63. h2o c+pydx5p c→pi c+pydx c, EC 3.1.3.74
   pydx5p c Pyridoxal 5'-phosphate + h2o c H2O H2O → pi c Phosphate + pydx c Pyridoxal  (cytosol)

64. duri c+pi c⇌2dr1p c+ura c, EC 2.4.2.1, 2.4.2.2, 2.4.2.3, 2.4.2.4
   pi c Phosphate + duri c Deoxyuridine ⇌ ura c Uracil + 2dr1p c 2-Deoxy-D-ribose 1-phosphate  (cytosol)

65. 2dr1p c⇌2dr5p c, EC 5.4.2.7
   2dr1p c 2-Deoxy-D-ribose 1-phosphate ⇌ 2dr5p c 2-Deoxy-D-ribose 5-phosphate  (cytosol)

66. 2dr5p c→acald c+g3p c, EC 4.1.2.4
   2dr5p c 2-Deoxy-D-ribose 5-phosphate → acald c Acetaldehyde + g3p c Glyceraldehyde 3-phosphate  (cytosol)

67. 2ahethmpp c⇌acald c+thmpp c
   2ahethmpp_c_2-(alpha-Hydroxyethyl)thiamine diphosphate ⇌ acald c Acetaldehyde + thmpp c Thiamine diphosphate  (cytosol)
   Genes: WP_004572809

68. etoh c+nad c⇌acald c+h c+nadh c, EC 1.1.1.71, 1.1.1.1
   etoh c Ethanol + nad c Nicotinamide adenine dinucleotide ⇌ acald c Acetaldehyde + h c H+ + nadh c Nicotinamide adenine dinucleotide - reduced  (cytosol)
   Genes: WP_004090975

69. etoh c+nadp c⇌acald c+h c+nadph c, EC 1.1.1.71, 1.1.1.1, 1.1.1.2, 1.1.1.21, 1.1.1.184
   etoh c Ethanol + nadp c Nicotinamide adenine dinucleotide phosphate ⇌ acald c Acetaldehyde + h c H+ + nadph c Nicotinamide adenine dinucleotide phosphate - reduced  (cytosol)
   Genes: WP_004090054 or WP_004090975

70. ctp c+h c+h2o c→nh4 c+utp c, EC 3.5.4.13
   h c H+ + ctp c CTP C9H12N3O14P3 + h2o c H2O H2O → utp c UTP C9H11N2O15P3 + nh4 c Ammonium  (cytosol)
   Genes: WP_004090433

71. atp c+glu L c+nh4 c→adp c+gln L c+h c+pi c, EC 6.3.1.2
   glu L c L-Glutamate + atp c ATP C10H12N5O13P3 + nh4 c Ammonium → pi c Phosphate + adp c ADP C10H12N5O10P2 + h c H+ + gln L c L-Glutamine  (cytosol)
   Genes: WP_004572827

72. gln L c+h2o c→glu L c+nh4 c, EC 1.4.1.13, 1.4.7.1, 6.3.5.2, 6.3.5.5, 6.3.5.4, 3.5.1.38, 3.5.1.2, 4.3.3.6, 6.3.4.2
   h2o c H2O H2O + gln L c L-Glutamine → glu L c L-Glutamate + nh4 c Ammonium  (cytosol)

73. akg c+orn c⇌glu L c+glu5sa c, EC 2.6.1.13
   akg c 2-Oxoglutarate + orn c Ornithine ⇌ glu L c L-Glutamate + glu5sa c L-Glutamate 5-semialdehyde  (cytosol)

74. glu5sa c→1pyr5c c+h c+h2o c
   glu5sa c L-Glutamate 5-semialdehyde → h c H+ + 1pyr5c c 1-Pyrroline-5-carboxylate + h2o c H2O H2O  (cytosol)

75. 1pyr5c c+2.0h c+nadph c→nadp c+pro L c, EC 1.5.1.2
   2 h c H+ + nadph c Nicotinamide adenine dinucleotide phosphate - reduced + 1pyr5c c 1-Pyrroline-5-carboxylate → pro L c L-Proline + nadp c Nicotinamide adenine dinucleotide phosphate  (cytosol)
   Genes: WP_004087478

76. g6p c+nadp c⇌6pgl c+h c+nadph c, EC 1.1.1.363, 1.1.1.49
   nadp c Nicotinamide adenine dinucleotide phosphate + g6p c D-Glucose 6-phosphate ⇌ h c H+ + nadph c Nicotinamide adenine dinucleotide phosphate - reduced + 6pgl c 6-phospho-D-glucono-1,5-lactone  (cytosol)
   Genes: WP_004089298

77. 6pgl c+h2o c→6pgc c+h c, EC 3.1.1.31
   6pgl c 6-phospho-D-glucono-1,5-lactone + h2o c H2O H2O → h c H+ + 6pgc c 6-Phospho-D-gluconate  (cytosol)
   Genes: WP_011097597

78. 6pgc c+nadp c→co2 c+nadph c+ru5p D c, EC 1.1.1.44, 1.1.1.351
   nadp c Nicotinamide adenine dinucleotide phosphate + 6pgc c 6-Phospho-D-gluconate → nadph c Nicotinamide adenine dinucleotide phosphate - reduced + co2 c CO2 CO2 + ru5p D c D-Ribulose 5-phosphate  (cytosol)

79. actACP c+17.0h c+5.0malACP c+12.0nadph c→5.0ACP c+5.0co2 c+6.0h2o c+myrsACP c+12.0nadp c
   actACP c Acetoacetyl-ACP + 17 h c H+ + 12 nadph c Nicotinamide adenine dinucleotide phosphate - reduced + 5 malACP c Malonyl-[acyl-carrier protein] → 5 co2 c CO2 CO2 + 5 ACP c Acyl carrier protein + 12 nadp c Nicotinamide adenine dinucleotide phosphate + 6 h2o c H2O H2O + myrsACP c Myristoyl-ACP (n-C14:0ACP)  (cytosol)

80. ACP c+accoa c⇌acACP c+coa c, EC 2.3.1.180, 2.3.1.179, 2.3.1.86, 2.3.1.85, 2.3.1.41, 2.3.1.38
   accoa c Acetyl-CoA + ACP c Acyl carrier protein ⇌ acACP c Acetyl-ACP + coa c Coenzyme A  (cytosol)
   Genes: WP_004572837 or WP_011097914

81. acACP c+9.0malACP c+18.0nadph c→9.0ACP c+9.0co2 c+18.0nadp c+eicacp c
   18 nadph c Nicotinamide adenine dinucleotide phosphate - reduced + 9 malACP c Malonyl-[acyl-carrier protein] + acACP c Acetyl-ACP → 9 co2 c CO2 CO2 + 9 ACP c Acyl carrier protein + 18 nadp c Nicotinamide adenine dinucleotide phosphate + eicacp c Eicosanoyl-ACP  (cytosol)
   Genes: WP_012382419 or WP_004083473 or WP_004089628 or WP_004089106 or WP_004085289

82. 3hpalmACP c+uacgam c⇌ACP c+u3aga HP c
   3hpalmACP c R-3-hydroxypalmitoyl-[acyl-carrier protein] + uacgam c UDP-N-acetyl-D-glucosamine ⇌ u3aga HP c UDP-3-O-(3-hydroxypalmetoyl)-N-acetylglucosamine + ACP c Acyl carrier protein  (cytosol)
   Genes: WP_011097591

83. glyc3p c+0.015decacp c+0.281hexacp c+0.008octacp c+0.048dodecacp c+0.003tetacp c+0.003penacp c+0.192hexeacp c+0.017hepacp c+0.016hepeacp c+0.375octeacp c+0.041bhdodec c⇌0.958ACP c+aglp c
   0.281 hexacp c Hexanoyl acyl carrier protein + 0.008 octacp c Octanoyl acyl carrier protein + glyc3p c Glycerol 3-phosphate + 0.003 tetacp c Tetradecanoyl-ACP + 0.192 hexeacp c Hexadecenoyl-ACP + 0.017 hepacp c Heptadecanoyl-ACP + 0.016 hepeacp c Heptadecenoyl-ACP + 0.048 dodecacp c Dodecanoyl-[acp] + 0.375 octeacp c Octadecenoyl-ACP + 0.015 decacp c Decanoyl acyl carrier protein + 0.003 penacp c Pentadecanoyl-ACP + 0.041 bhdodec c Beta hydroxy dodecanoic acid ⇌ 0.958 ACP c Acyl carrier protein + aglp c 1-acyl-sn-glycerol 3-phosphate  (cytosol)
   Genes: WP_004089351

84. ACP c+ppcoa c→coa c+propacp c
   ACP c Acyl carrier protein + ppcoa c Propanoyl-CoA → propacp c Propanoyl-ACP + coa c Coenzyme A  (cytosol)
   Genes: WP_012382419 or WP_004083473 or WP_004089628 or WP_004089106 or WP_004085289

85. 2obut c+coa c→for c+ppcoa c, EC 2.3.1.54
   2obut c 2-Oxobutanoate + coa c Coenzyme A → for c Formate + ppcoa c Propanoyl-CoA  (cytosol)

86. atp c+for c+thf c→10fthf c+adp c+pi c, EC 6.3.4.3
   for c Formate + thf c 5,6,7,8-Tetrahydrofolate + atp c ATP C10H12N5O13P3 → pi c Phosphate + adp c ADP C10H12N5O10P2 + 10fthf c 10-Formyltetrahydrofolate  (cytosol)
   Genes: WP_004088423

87. 10fthf c+h2o c→for c+h c+thf c, EC 3.5.1.10
   h2o c H2O H2O + 10fthf c 10-Formyltetrahydrofolate → for c Formate + h c H+ + thf c 5,6,7,8-Tetrahydrofolate  (cytosol)
   Genes: WP_004572817

88. 2obut c+coa c⇌for c+2.0ppcoa c
   2obut c 2-Oxobutanoate + coa c Coenzyme A ⇌ for c Formate + 2 ppcoa c Propanoyl-CoA  (cytosol)

89. h2o c+oaa c+ppcoa c→2mcit c+coa c+h c, EC 2.3.3.5
   oaa c Oxaloacetate + ppcoa c Propanoyl-CoA + h2o c H2O H2O → h c H+ + 2mcit c 2-Methylcitrate + coa c Coenzyme A  (cytosol)
   Genes: WP_004087864

90. 2mcit c→micit c
   2mcit c 2-Methylcitrate → micit c Methylisocitrate  (cytosol)

91. micit c⇌pyr c+succ c, EC 4.1.3.30
   micit c Methylisocitrate ⇌ succ c Succinate + pyr c Pyruvate  (cytosol)
   Genes: WP_004087205

92. pyr c+2ahethmpp c→alac S c+thmpp c
   pyr c Pyruvate + 2ahethmpp_c_2-(alpha-Hydroxyethyl)thiamine diphosphate → thmpp c Thiamine diphosphate + alac S c (S)-2-Acetolactate  (cytosol)
   Genes: WP_004088516 or WP_004572809

93. 23dhmb c+nadp c⇌alac S c+h c+nadph c, EC 1.1.1.86, 1.1.1.383
   23dhmb c (R)-2,3-Dihydroxy-3-methylbutanoate + nadp c Nicotinamide adenine dinucleotide phosphate ⇌ h c H+ + nadph c Nicotinamide adenine dinucleotide phosphate - reduced + alac S c (S)-2-Acetolactate  (cytosol)
   Genes: WP_004572810

94. 2.0h c+malACP c+myrsACP c+nadph c→3hpalmACP c+ACP c+co2 c+nadp c
   2 h c H+ + nadph c Nicotinamide adenine dinucleotide phosphate - reduced + malACP c Malonyl-[acyl-carrier protein] + myrsACP c Myristoyl-ACP (n-C14:0ACP) → co2 c CO2 CO2 + 3hpalmACP c R-3-hydroxypalmitoyl-[acyl-carrier protein] + ACP c Acyl carrier protein + nadp c Nicotinamide adenine dinucleotide phosphate  (cytosol)

95. 3hpalmACP c→h2o c+tpalm2eACP c, EC 2.3.1.86, 2.3.1.85, 4.2.1.59, 4.2.1.61
   3hpalmACP c R-3-hydroxypalmitoyl-[acyl-carrier protein] → h2o c H2O H2O + tpalm2eACP c Trans-Hexadec-2-enoyl-[acyl-carrier protein]  (cytosol)
   Genes: WP_004089335

96. h c+nadph c+tpalm2eACP c→nadp c+palmACP c, EC 1.3.1.10
   h c H+ + nadph c Nicotinamide adenine dinucleotide phosphate - reduced + tpalm2eACP c Trans-Hexadec-2-enoyl-[acyl-carrier protein] → nadp c Nicotinamide adenine dinucleotide phosphate + palmACP c Palmitoyl-ACP (n-C16:0ACP)  (cytosol)
   Genes: WP_004089628 or WP_004089106

97. 3oddecACP c+h c+nadph c⇌3hddecACP c+nadp c, EC 1.1.1.100, 2.3.1.86, 2.3.1.85
   h c H+ + nadph c Nicotinamide adenine dinucleotide phosphate - reduced + 3oddecACP c 3-Oxododecanoyl-[acyl-carrier protein] ⇌ nadp c Nicotinamide adenine dinucleotide phosphate + 3hddecACP c (R)-3-Hydroxydodecanoyl-[acyl-carrier protein]  (cytosol)
   Genes: WP_012382419 or WP_004083473 or WP_004089628 or WP_004089106 or WP_004085289

98. 3hddecACP c→h2o c+tddec2eACP c, EC 2.3.1.86, 2.3.1.85, 4.2.1.59, 4.2.1.58, 4.2.1.60, 4.2.1.61
   3hddecACP c (R)-3-Hydroxydodecanoyl-[acyl-carrier protein] → tddec2eACP c Trans-Dodec-2-enoyl-[acyl-carrier protein] + h2o c H2O H2O  (cytosol)
   Genes: WP_004089335

99. h c+nadph c+tddec2eACP c→ddcaACP c+nadp c, EC 2.3.1.86
   h c H+ + nadph c Nicotinamide adenine dinucleotide phosphate - reduced + tddec2eACP c Trans-Dodec-2-enoyl-[acyl-carrier protein] → nadp c Nicotinamide adenine dinucleotide phosphate + ddcaACP c Dodecanoyl-ACP (n-C12:0ACP)  (cytosol)
   Genes: WP_004089628 or WP_004089106

100. ddcaACP c+h c+malACP c→3omrsACP c+ACP c+co2 c, EC 2.3.1.86
   h c H+ + malACP c Malonyl-[acyl-carrier protein] + ddcaACP c Dodecanoyl-ACP (n-C12:0ACP) → co2 c CO2 CO2 + ACP c Acyl carrier protein + 3omrsACP c 3-Oxotetradecanoyl-[acyl-carrier protein]  (cytosol)
   Genes: WP_004087295 or WP_011098136

101. 3omrsACP c+h c+nadph c⇌3hmrsACP c+nadp c, EC 1.1.1.100, 2.3.1.86, 2.3.1.85
   h c H+ + nadph c Nicotinamide adenine dinucleotide phosphate - reduced + 3omrsACP c 3-Oxotetradecanoyl-[acyl-carrier protein] ⇌ nadp c Nicotinamide adenine dinucleotide phosphate + 3hmrsACP c (R)-3-Hydroxytetradecanoyl-[acyl-carrier protein]  (cytosol)
   Genes: WP_012382419 or WP_004083473 or WP_004089628 or WP_004089106 or WP_004085289

102. 3hmrsACP c→h2o c+tmrs2eACP c, EC 2.3.1.86, 2.3.1.85, 4.2.1.59, 4.2.1.61
   3hmrsACP c (R)-3-Hydroxytetradecanoyl-[acyl-carrier protein] → h2o c H2O H2O + tmrs2eACP c Trans-Tetradec-2-enoyl-[acyl-carrier protein]  (cytosol)
   Genes: WP_004089335

103. h c+nadph c+tmrs2eACP c→myrsACP c+nadp c, EC 2.3.1.86
   h c H+ + nadph c Nicotinamide adenine dinucleotide phosphate - reduced + tmrs2eACP c Trans-Tetradec-2-enoyl-[acyl-carrier protein] → nadp c Nicotinamide adenine dinucleotide phosphate + myrsACP c Myristoyl-ACP (n-C14:0ACP)  (cytosol)
   Genes: WP_004089628 or WP_004089106

104. h c+malACP c+myrsACP c→3opalmACP c+ACP c+co2 c, EC 2.3.1.86
   h c H+ + malACP c Malonyl-[acyl-carrier protein] + myrsACP c Myristoyl-ACP (n-C14:0ACP) → co2 c CO2 CO2 + 3opalmACP c 3-Oxohexadecanoyl-[acyl-carrier protein] + ACP c Acyl carrier protein  (cytosol)
   Genes: WP_004087295 or WP_011098136

105. 3opalmACP c+h c+nadph c⇌3hpalmACP c+nadp c, EC 1.1.1.100, 2.3.1.86, 2.3.1.85
   h c H+ + nadph c Nicotinamide adenine dinucleotide phosphate - reduced + 3opalmACP c 3-Oxohexadecanoyl-[acyl-carrier protein] ⇌ 3hpalmACP c R-3-hydroxypalmitoyl-[acyl-carrier protein] + nadp c Nicotinamide adenine dinucleotide phosphate  (cytosol)
   Genes: WP_012382419 or WP_004083473 or WP_004089628 or WP_004089106 or WP_004085289

106. 3hpalmACP c+u3hga2 c→ACP c+h c+u23ga2 c
   3hpalmACP c R-3-hydroxypalmitoyl-[acyl-carrier protein] + u3hga2 c UDP-3-O-(3-hydroxyhexadecanoyl)-D-glucosamine → h c H+ + ACP c Acyl carrier protein + u23ga2 c UDP-2,3-bis(3-hydroxyhexadecanoyl)glucosamine  (cytosol)
   Genes: WP_004089333

107. ACP c+malcoa c⇌coa c+malACP c, EC 2.3.1.86, 2.3.1.85, 2.3.1.39
   ACP c Acyl carrier protein + malcoa c Malonyl CoA C24H33N7O19P3S ⇌ malACP c Malonyl-[acyl-carrier protein] + coa c Coenzyme A  (cytosol)
   Genes: WP_014607396

108. atp c+7.0coa c+6.0fad c+6.0nad c+pendecacid c→6.0accoa c+amp c+6.0fadh2 c+6.0nadh c+ppcoa c+ppi c
   6 fad c Flavin adenine dinucleotide oxidized + 6 nad c Nicotinamide adenine dinucleotide + atp c ATP C10H12N5O13P3 + pendecacid c Pentadecanoic acid + 7 coa c Coenzyme A → amp c AMP C10H12N5O7P + 6 accoa c Acetyl-CoA + 6 nadh c Nicotinamide adenine dinucleotide - reduced + ppi c Diphosphate + 6 fadh2 c Flavin adenine dinucleotide reduced + ppcoa c Propanoyl-CoA  (cytosol)

109. accoa c+h2o c+oaa c→cit c+coa c+h c, EC 2.3.3.3, 2.3.3.1, 2.3.3.16
   accoa c Acetyl-CoA + oaa c Oxaloacetate + h2o c H2O H2O → h c H+ + cit c Citrate + coa c Coenzyme A  (cytosol)
   Genes: WP_004087864

110. cit c→ac c+oaa c, EC 4.1.3.6
   cit c Citrate → ac c Acetate + oaa c Oxaloacetate  (cytosol)

111. cys L c+achms c⇌ac c+cyst L c+h c, EC 2.5.1.48
   achms c O Acetyl L homoserine C6H11NO4 + cys L c L-Cysteine ⇌ ac c Acetate + h c H+ + cyst L c L-Cystathionine  (cytosol)
   Genes: WP_004088196

112. akg c+Lcyst c⇌ac c+glu L c
   akg c 2-Oxoglutarate + Lcyst c L-Cysteate ⇌ ac c Acetate + glu L c L-Glutamate  (cytosol)
   Genes: WP_004088476 or WP_004090963

113. h2s c+achms c⇌ac c+hcys L c
   achms c O Acetyl L homoserine C6H11NO4 + h2s c Hydrogen sulfide ⇌ ac c Acetate + hcys L c L-Homocysteine  (cytosol)
   Genes: WP_004088196

114. trdrd c+tsul c+achms c⇌ac c+h c+hcys L c+so3 c+trdox c
   tsul c Thiosulfate + achms c O Acetyl L homoserine C6H11NO4 + trdrd c Reduced thioredoxin ⇌ ac c Acetate + h c H+ + hcys L c L-Homocysteine + trdox c Oxidized thioredoxin + so3 c Sulfite  (cytosol)
   Genes: WP_004088196

115. ac c+atp c⇌ppi c+aad c
   ac c Acetate + atp c ATP C10H12N5O13P3 ⇌ aad c Acetyl-adenylate + ppi c Diphosphate  (cytosol)
   Genes: WP_011097553 or WP_004088285

116. gal1p c+h c+utp c⇌ppi c+udpgal c, EC 2.7.7.10, 2.7.7.64
   utp c UTP C9H11N2O15P3 + h c H+ + gal1p c Alpha-D-Galactose 1-phosphate ⇌ ppi c Diphosphate + udpgal c UDPgalactose  (cytosol)

117. atp c+ppi c⇌adp c+pppi c
   ppi c Diphosphate + atp c ATP C10H12N5O13P3 ⇌ adp c ADP C10H12N5O10P2 + pppi c Inorganic triphosphate  (cytosol)
   Genes: WP_011098318

118. g1p c+h c+utp c⇌ppi c+udpg c, EC 2.7.7.64, 2.7.7.9
   utp c UTP C9H11N2O15P3 + h c H+ + g1p c D-Glucose 1-phosphate ⇌ ppi c Diphosphate + udpg c UDPglucose  (cytosol)
   Genes: WP_004572935 or WP_004088424

119. atp c+pi c⇌adp c+ppi c
   pi c Phosphate + atp c ATP C10H12N5O13P3 ⇌ adp c ADP C10H12N5O10P2 + ppi c Diphosphate  (cytosol)
   Genes: WP_011098318

120. h c+nac c+prpp c⇌nicrnt c+ppi c, EC 2.4.2.11
   h c H+ + nac c Nicotinate + prpp c 5-Phospho-alpha-D-ribose 1-diphosphate ⇌ nicrnt c Nicotinate D-ribonucleotide + ppi c Diphosphate  (cytosol)
   Genes: WP_011097631

121. h2o c+nicrnt c→pi c+nicrns c, EC 3.1.3.5
   nicrnt c Nicotinate D-ribonucleotide + h2o c H2O H2O → pi c Phosphate + nicrns c Nicotinate D-ribonucleoside  (cytosol)
   Genes: WP_004084374

122. 2.0ala D c+atp c⇌adp c+alaala c+h c+pi c, EC 6.3.2.4
   2 ala D c D-Alanine + atp c ATP C10H12N5O13P3 ⇌ pi c Phosphate + adp c ADP C10H12N5O10P2 + h c H+ + alaala c D-Alanyl-D-alanine  (cytosol)
   Genes: WP_004090506

123. alaala c+atp c+ugmd c→adp c+h c+pi c+ugmda c, EC 6.3.2.10
   alaala c D-Alanyl-D-alanine + ugmd c UDP-N-acetylmuramoyl-L-alanyl-D-gamma-glutamyl-meso-2,6-diaminopimelate + atp c ATP C10H12N5O13P3 → pi c Phosphate + adp c ADP C10H12N5O10P2 + h c H+ + ugmda c UDP-N-acetylmuramoyl-L-alanyl-D-glutamyl-meso-2,6-diaminopimeloyl-D-alanyl-D-alanine  (cytosol)
   Genes: WP_004090484

124. 2mahmp c+4mpetz c+h c→ppi c+thmmp c, EC 2.5.1.3
   h c H+ + 2mahmp c 2-Methyl-4-amino-5-hydroxymethylpyrimidine diphosphate + 4mpetz c 4-Methyl-5-(2-phosphoethyl)-thiazole → thmmp c Thiamin monophosphate + ppi c Diphosphate  (cytosol)
   Genes: WP_004089901

125. orot5p c+ppi c⇌orot c+prpp c, EC 2.4.2.10
   orot5p c Orotidine 5'-phosphate + ppi c Diphosphate ⇌ prpp c 5-Phospho-alpha-D-ribose 1-diphosphate + orot c Orotate C5H3N2O4  (cytosol)
   Genes: WP_004087761

126. dhor S c+mqn6 c⇌orot c+mql6 c, EC 1.3.3.1
   dhor S c (S)-Dihydroorotate + mqn6 c Menaquinone 6 ⇌ mql6 c Menaquinol 6 + orot c Orotate C5H3N2O4  (cytosol)
   Genes: WP_004090333

127. fum c+mql6 c⇌succ c+mqn6 c, EC 1.3.99.1
   fum c Fumarate + mql6 c Menaquinol 6 ⇌ succ c Succinate + mqn6 c Menaquinone 6  (cytosol)

128. fadh2 c+mqn6 c→fad c+mql6 c
   fadh2 c Flavin adenine dinucleotide reduced + mqn6 c Menaquinone 6 → fad c Flavin adenine dinucleotide oxidized + mql6 c Menaquinol 6  (cytosol)

129. akg c+fad c+h2o c→co2 c+fadh2 c+succ c
   akg c 2-Oxoglutarate + fad c Flavin adenine dinucleotide oxidized + h2o c H2O H2O → co2 c CO2 CO2 + succ c Succinate + fadh2 c Flavin adenine dinucleotide reduced  (cytosol)

130. fadh2 c+q8 c→fad c+q8h2 c
   fadh2 c Flavin adenine dinucleotide reduced + q8 c Ubiquinone-8 → fad c Flavin adenine dinucleotide oxidized + q8h2 c Ubiquinol-8  (cytosol)

131. fad c+mal L c→fadh2 c+oaa c, EC 1.1.5.4
   fad c Flavin adenine dinucleotide oxidized + mal L c L-Malate → oaa c Oxaloacetate + fadh2 c Flavin adenine dinucleotide reduced  (cytosol)
   Genes: WP_004089665

132. akg c+asp L c⇌glu L c+oaa c, EC 2.6.1.1
   akg c 2-Oxoglutarate + asp L c L-Aspartate ⇌ glu L c L-Glutamate + oaa c Oxaloacetate  (cytosol)
   Genes: WP_004088476 or WP_004090963

133. 3php c+glu L c→akg c+pser L c, EC 2.6.1.52
   glu L c L-Glutamate + 3php c 3-Phosphohydroxypyruvate → pser L c O-Phospho-L-serine + akg c 2-Oxoglutarate  (cytosol)
   Genes: WP_011098070

134. akg c+gln L c+h c+nadh c⇌2.0glu L c+nad c, EC 1.4.1.14
   akg c 2-Oxoglutarate + h c H+ + nadh c Nicotinamide adenine dinucleotide - reduced + gln L c L-Glutamine ⇌ 2 glu L c L-Glutamate + nad c Nicotinamide adenine dinucleotide  (cytosol)

135. glu L c+h c→4abut c+co2 c, EC 4.1.1.15
   h c H+ + glu L c L-Glutamate → 4abut c 4-Aminobutanoate + co2 c CO2 CO2  (cytosol)
   Genes: WP_004087585

136. 4abut c+akg c→glu L c+sucsal c, EC 2.6.1.19
   4abut c 4-Aminobutanoate + akg c 2-Oxoglutarate → sucsal c Succinic semialdehyde + glu L c L-Glutamate  (cytosol)
   Genes: WP_004089531 or WP_004089174

137. atp c+glu L c+trnaglu c→amp c+glutrna c+ppi c, EC 6.1.1.17, 6.1.1.24
   trnaglu c TRNA (Glu) + glu L c L-Glutamate + atp c ATP C10H12N5O13P3 → amp c AMP C10H12N5O7P + ppi c Diphosphate + glutrna c L-Glutamyl-tRNA(Glu)  (cytosol)
   Genes: WP_004088131

138. glutrna c+h c+nadph c→glu1sa c+nadp c+trnaglu c, EC 1.2.1.70
   h c H+ + nadph c Nicotinamide adenine dinucleotide phosphate - reduced + glutrna c L-Glutamyl-tRNA(Glu) → trnaglu c TRNA (Glu) + nadp c Nicotinamide adenine dinucleotide phosphate + glu1sa c L-Glutamate 1-semialdehyde  (cytosol)
   Genes: WP_004087400

139. glu1sa c⇌5aop c, EC 5.4.3.8
   glu1sa c L-Glutamate 1-semialdehyde ⇌ 5aop c 5-Amino-4-oxopentanoate  (cytosol)
   Genes: WP_004089531

140. 2.05aop c→h c+2.0h2o c+ppbng c, EC 4.2.1.24
   2 5aop c 5-Amino-4-oxopentanoate → h c H+ + ppbng c Porphobilinogen + 2 h2o c H2O H2O  (cytosol)
   Genes: WP_004089540

141. amet c+h c→ametam c+co2 c, EC 4.1.1.50
   h c H+ + amet c S-Adenosyl-L-methionine → co2 c CO2 CO2 + ametam c S-Adenosylmethioninamine  (cytosol)

142. ametam c+spmd c→5mta c+h c+sprm c, EC 2.5.1.22, 2.5.1.16
   ametam c S-Adenosylmethioninamine + spmd c Spermidine → h c H+ + sprm c Spermine C10H30N4 + 5mta c 5-Methylthioadenosine  (cytosol)
   Genes: WP_004087589

143. 5mta c+pi c→ade c+5mdr1p c, EC 2.4.2.28
   pi c Phosphate + 5mta c 5-Methylthioadenosine → ade c Adenine + 5mdr1p c 5-Methylthio-5-deoxy-D-ribose 1-phosphate  (cytosol)
   Genes: WP_004091032

144. 5mdr1p c⇌5mdru1p c, EC 5.3.1.23
   5mdr1p c 5-Methylthio-5-deoxy-D-ribose 1-phosphate ⇌ 5mdru1p c 5-Methylthio-5-deoxy-D-ribulose 1-phosphate  (cytosol)
   Genes: WP_004090360

145. 5mdru1p c→h2o c+dkmpp c, EC 4.2.1.109
   5mdru1p c 5-Methylthio-5-deoxy-D-ribulose 1-phosphate → dkmpp c 2,3-diketo-5-methylthio-1-phosphopentane + h2o c H2O H2O  (cytosol)
   Genes: WP_004088323

146. h2o c+o2 c+dkmpp c→for c+2.0h c+pi c+2kmb c
   dkmpp c 2,3-diketo-5-methylthio-1-phosphopentane + h2o c H2O H2O + o2 c O2 O2 → pi c Phosphate + for c Formate + 2 h c H+ + 2kmb c 2-keto-4-methylthiobutyrate  (cytosol)

147. gln L c+h c+2kmb c→glu L c+met L c
   h c H+ + 2kmb c 2-keto-4-methylthiobutyrate + gln L c L-Glutamine → glu L c L-Glutamate + met L c L-Methionine  (cytosol)

148. akg c+tyr L c⇌34hpp c+glu L c, EC 2.6.1.57, 2.6.1.5, 2.6.1.1, 2.6.1.9
   akg c 2-Oxoglutarate + tyr L c L-Tyrosine ⇌ glu L c L-Glutamate + 34hpp c 3-(4-Hydroxyphenyl)pyruvate  (cytosol)
   Genes: WP_004088476 or WP_004085070 or WP_004083408 or WP_004090963

149. 34hpp c+glu L c→akg c+tyr L c, EC 2.6.1.57, 2.6.1.5, 2.6.1.1, 2.6.1.9
   glu L c L-Glutamate + 34hpp c 3-(4-Hydroxyphenyl)pyruvate → akg c 2-Oxoglutarate + tyr L c L-Tyrosine  (cytosol)
   Genes: WP_004085070 or WP_004088476 or WP_004083408 or WP_004090963

150. akg c+h c+ichor c→2shchc c+co2 c+pyr c, EC 4.1.1.71, 4.2.99.20, 2.2.1.9, 2.5.1.64
   akg c 2-Oxoglutarate + h c H+ + ichor c Isochorismate → co2 c CO2 CO2 + 2shchc c 2-Succinyl-6-hydroxy-2,4-cyclohexadiene-1-carboxylate + pyr c Pyruvate  (cytosol)

151. 2shchc c→h2o c+sucbz c, EC 4.2.1.113
   2shchc c 2-Succinyl-6-hydroxy-2,4-cyclohexadiene-1-carboxylate → sucbz c O-Succinylbenzoate + h2o c H2O H2O  (cytosol)

152. atp c+coa c+sucbz c→amp c+ppi c+sbzcoa c, EC 6.2.1.26
   sucbz c O-Succinylbenzoate + atp c ATP C10H12N5O13P3 + coa c Coenzyme A → amp c AMP C10H12N5O7P + sbzcoa c O-Succinylbenzoyl-CoA + ppi c Diphosphate  (cytosol)

153. atp c+ppa c⇌ppi c+ppad c
   ppa c Propionate (n-C3:0) + atp c ATP C10H12N5O13P3 ⇌ ppad c Propionyladenylate + ppi c Diphosphate  (cytosol)
   Genes: WP_011097553 or WP_004088285

154. coa c+ppad c⇌amp c+h c+ppcoa c
   ppad c Propionyladenylate + coa c Coenzyme A ⇌ amp c AMP C10H12N5O7P + h c H+ + ppcoa c Propanoyl-CoA  (cytosol)
   Genes: WP_011097553 or WP_004088285

155. 2.0h c+2.0o2s c⇌h2o2 c+o2 c, EC 1.15.1.1
   2 h c H+ + 2 o2s c Superoxide anion → h2o2 c Hydrogen peroxide + o2 c O2 O2  (cytosol)
   Genes: WP_004087549 or WP_004572877 Closed in the default model.

156. cbm c+2.0h c→co2 c+nh4 c, EC 4.2.1.104, 3.5.1.110
   2 h c H+ + cbm c Carbamate → co2 c CO2 CO2 + nh4 c Ammonium  (cytosol)

157. atp c+nh4 c+utp c→adp c+ctp c+2.0h c+pi c, EC 6.3.4.2
   utp c UTP C9H11N2O15P3 + atp c ATP C10H12N5O13P3 + nh4 c Ammonium → pi c Phosphate + adp c ADP C10H12N5O10P2 + 2 h c H+ + ctp c CTP C9H12N3O14P3  (cytosol)
   Genes: WP_004090560

158. 2me4p c+ctp c+h c→4c2me c+ppi c, EC 2.7.7.60
   2me4p c 2-C-methyl-D-erythritol 4-phosphate + h c H+ + ctp c CTP C9H12N3O14P3 → 4c2me c 4-(cytidine 5'-diphospho)-2-C-methyl-D-erythritol + ppi c Diphosphate  (cytosol)
   Genes: WP_004090563

159. 4c2me c+atp c→2p4c2me c+adp c+h c, EC 2.7.1.148
   4c2me c 4-(cytidine 5'-diphospho)-2-C-methyl-D-erythritol + atp c ATP C10H12N5O13P3 → adp c ADP C10H12N5O10P2 + h c H+ + 2p4c2me c 2-phospho-4-(cytidine 5'-diphospho)-2-C-methyl-D-erythritol  (cytosol)

160. 2p4c2me c→2mecdp c+cmp c, EC 4.6.1.12
   2p4c2me c 2-phospho-4-(cytidine 5'-diphospho)-2-C-methyl-D-erythritol → cmp c CMP C9H12N3O8P + 2mecdp c 2-C-methyl-D-erythritol 2,4-cyclodiphosphate  (cytosol)
   Genes: WP_004090564